Citrate cycle (TCA cycle) in an organism or community that the file does not name
Subsystem of BR_RA_Cellulose (itsamit/BovineGut), a genome-scale metabolic model of an organism or community that the file does not name. It holds 20 reactions and 10 genes.
The model file names no subsystems; reactions are grouped by the subsystem or pathway that their identifiers have in BiGG, VMH, KEGG or MetaCyc, so a group may be only a fragment of its pathway.

- ATP + CoA + Succinate <=> Succinyl-CoA + ADP + Phosphate in the c0br. Succinate:CoA ligase (ADP-forming) (EC 6.2.1.5), encoded by (fig|6666666.1104739.peg.289) and (fig|6666666.1104739.peg.290).
- NADP + Isocitrate <=> NADPH + H+ + Oxalosuccinate in the c0br. Isocitrate:NADP+ oxidoreductase (decarboxylating) (EC 1.1.1.42), encoded by fig|6666666.1104739.peg.257.
- Oxalosuccinate + H+ => CO2 + 2-Oxoglutarate in the c0br. oxalosuccinate carboxy lyase 2 oxoglutarate forming (EC 1.1.1.42, 4.1.1.-), encoded by fig|6666666.1104739.peg.257.
- CoA + 2-Oxoglutarate + 2 Oxidizedferredoxin => CO2 + H+ + Succinyl-CoA + 2 Reducedferredoxin in the c0br. 2-oxoglutarate:ferredoxin oxidoreductase (decarboxylating) (EC 1.2.7.3), no gene assigned.
- Isocitrate <=> cis-Aconitate + H2O in the c0br. isocitrate hydro lyase cis aconitate forming (EC 4.2.1.3), encoded by (fig|6666666.1104739.peg.520) and (fig|6666666.1104739.peg.520).
- Citrate <=> H2O + cis-Aconitate in the c0br. citrate hydro lyase cis aconitate forming (EC 4.2.1.3, 4.2.1.4), encoded by (fig|6666666.1104739.peg.520) and (fig|6666666.1104739.peg.520).
- ATP + Pyruvate + H2CO3 <=> ADP + Phosphate + Oxaloacetate + H+ in the c0br. Pyruvate:carbon-dioxide ligase (ADP-forming) (EC 6.4.1.1), no gene assigned.
- H2O + Acetyl-CoA + Oxaloacetate => CoA + H+ + Citrate in the c0br. acetyl CoA oxaloacetate C acetyltransferase thioester hydrolysing (EC 2.3.3.1, 2.3.3.16, 2.3.3.3), encoded by fig|6666666.1104739.peg.685 or fig|6666666.1104739.peg.1033.
- NAD + L-Malate <=> NADH + Oxaloacetate + H+ in the c0br. (S)-malate:NAD+ oxidoreductase (EC 1.1.1.299, 1.1.1.37), no gene assigned.
- Q + Succinate <=> QH2 + Fumarate in the c0br. Succinate:ubiquinone oxidoreductase (EC 1.3.5.1), no gene assigned.
- L-Malate <=> H2O + Fumarate in the c0br. (S)-malate hydro-lyase (fumarate-forming) (EC 4.2.1.2), no gene assigned.
- NADP + Isocitrate <=> NADPH + H+ + Oxalosuccinate in the c0ra. Isocitrate:NADP+ oxidoreductase (decarboxylating) (EC 1.1.1.42), encoded by fig|6666666.1104744.peg.3369.
- Oxalosuccinate + H+ => 2-Oxoglutarate + CO2 in the c0ra. oxalosuccinate carboxy lyase 2 oxoglutarate forming (EC 1.1.1.42, 4.1.1.-), encoded by fig|6666666.1104744.peg.3369.
- Isocitrate <=> cis-Aconitate + H2O in the c0ra. isocitrate hydro lyase cis aconitate forming (EC 4.2.1.3), encoded by (fig|6666666.1104744.peg.3364) and unknown gene.
- Citrate <=> H2O + cis-Aconitate in the c0ra. citrate hydro lyase cis aconitate forming (EC 4.2.1.3, 4.2.1.4), encoded by (fig|6666666.1104744.peg.3364) and unknown gene.
- ATP + CoA + Succinate <=> ADP + Phosphate + Succinyl-CoA in the c0ra. Succinate:CoA ligase (ADP-forming) (EC 6.2.1.5), no gene assigned.
- Succinate + Q <=> Fumarate + QH2 in the c0ra. Succinate:ubiquinone oxidoreductase (EC 1.3.5.1), no gene assigned.
- L-Malate <=> H2O + Fumarate in the c0ra. (S)-malate hydro-lyase (fumarate-forming) (EC 4.2.1.2), no gene assigned.
- NAD + L-Malate <=> NADH + Oxaloacetate + H+ in the c0ra. (S)-malate:NAD+ oxidoreductase (EC 1.1.1.299, 1.1.1.37), no gene assigned.
- H2O + Acetyl-CoA + Oxaloacetate => CoA + H+ + Citrate in the c0ra. acetyl CoA oxaloacetate C acetyltransferase thioester hydrolysing (EC 2.3.3.1, 2.3.3.16, 2.3.3.3), encoded by fig|6666666.1104744.peg.595 or fig|6666666.1104744.peg.2266.